Cell Envelope Biosynthesis in Achromobacter xylosoxidans
Subsystem of Achromobacter xylosoxidans GCA_900009125.1 (cristalzucsd/Achromobacter_xylosoxidans), a genome-scale metabolic model of Achromobacter xylosoxidans. It holds 113 reactions and 66 genes.
The model file names no subsystems; reactions are grouped by the subsystem or pathway that their identifiers have in BiGG, VMH, KEGG or MetaCyc, so a group may be only a fragment of its pathway.

1. Phosphoglucosamine mutase, EC 5.4.2.10
   D-Glucosamine 1-phosphate <=> D-Glucosamine 6-phosphate  (cytoplasm)
   Genes: G_CUR74095__46__1 [CUR74095.1]
   Rhea 23427, 23425; KEGG R02060; MetaNetX MNXR102526

2. UTP-glucose-1-phosphate uridylyltransferase (irreversible), EC 2.7.7.9, 2.7.7.64
   H+ + UTP + D-Glucose 1-phosphate => Diphosphate + UDPglucose  (cytoplasm)
   Genes: G_CUR71609__46__1 [CUR71609.1]
   Rhea 19889, 19892; KEGG R00289; MetaNetX MNXR143121

3. Undecaprenyl-phosphate glucose phosphotransferase
   UDPglucose + Undecaprenyl phosphate <=> Undecaprenol-diphosphate-glucose + UMP  (cytoplasm)
   Genes: G_CUR78334__46__1 [CUR78334.1]

4. UDPglucose 6-dehydrogenase, EC 1.1.1.22
   2 NAD+ + UDPglucose + H2O => 3 H+ + 2 NADH + UDP-D-glucuronate  (cytoplasm)
   Genes: G_CUR72366__46__1 [CUR72366.1] or G_CUR75908__46__1 [CUR75908.1]
   Rhea 23598, 23599; KEGG R00286; MetaNetX MNXR141783

5. Glucosamine-1-phosphate N-acetyltransferase, EC 2.3.1.4, 2.3.1.157
   D-Glucosamine 1-phosphate + Acetyl-CoA => H+ + N-Acetyl-D-glucosamine 1-phosphate + CoA  (cytoplasm)
   Genes: G_CUR72368__46__1 [CUR72368.1]
   MetaNetX MNXR99841

6. UDP-N-acetylglucosamine diphosphorylase, EC 2.7.7.23
   H+ + N-Acetyl-D-glucosamine 1-phosphate + UTP => Diphosphate + UDP-N-acetyl-D-glucosamine  (cytoplasm)
   Genes: G_CUR72368__46__1 [CUR72368.1]
   MetaNetX MNXR105033

7. UDP-N-acetylglucosamine 1-carboxyvinyltransferase, EC 2.5.1.7
   Phosphoenolpyruvate + UDP-N-acetyl-D-glucosamine => Phosphate + UDP-N-acetyl-3-O-(1-carboxyvinyl)-D-glucosamine  (cytoplasm)
   Genes: G_CUR77208__46__1 [CUR77208.1] or G_CUR72412__46__1 [CUR72412.1]
   Rhea 18681, 18682; KEGG R00660; MetaNetX MNXR105032

8. UDP-N-acetylenolpyruvoylglucosamine reductase, EC 1.3.1.98
   H+ + UDP-N-acetyl-3-O-(1-carboxyvinyl)-D-glucosamine + NADPH => UDP-N-acetylmuramate + NADP+  (cytoplasm)
   Genes: G_CUR71451__46__1 [CUR71451.1]
   Rhea 12251, 12250; KEGG R03192; MetaNetX MNXR141027

9. UDP-N-acetylmuramoyl-L-alanine synthetase, EC 6.3.2.8
   UDP-N-acetylmuramate + ATP + L-Alanine => H+ + ADP + Phosphate + UDP-N-acetylmuramoyl-L-alanine  (cytoplasm)
   Genes: G_CUR71812__46__1 [CUR71812.1]
   Rhea 23372, 23374; KEGG R03193; MetaNetX MNXR141024

10. UDP-N-acetylmuramoyl-L-alanyl-D-glutamate synthetase, EC 6.3.2.9
   ATP + UDP-N-acetylmuramoyl-L-alanine + D-Glutamate => H+ + ADP + Phosphate + UDP-N-acetylmuramoyl-L-alanyl-D-glutamate  (cytoplasm)
   Genes: G_CUR71815__46__1 [CUR71815.1]
   Rhea 16430, 16429; KEGG R02783; MetaNetX MNXR105038

11. UDP-N-acetylmuramoyl-L-alanyl-D-glutamyl-meso-2,6-diaminopimelate synthetase, EC 6.3.2.13
   ATP + Meso-2,6-Diaminoheptanedioate + UDP-N-acetylmuramoyl-L-alanyl-D-glutamate => H+ + ADP + Phosphate + UDP-N-acetylmuramoyl-L-alanyl-D-gamma-glutamyl-meso-2,6-diaminopimelate  (cytoplasm)
   Genes: G_CUR71817__46__1 [CUR71817.1]
   MetaNetX MNXR105013

12. UDP-N-acetylmuramoyl-L-alanyl-D-glutamyl-meso-2,6-diaminopimeloyl-D-alanyl-D-alanine synthetase, EC 6.3.2.10
   ATP + UDP-N-acetylmuramoyl-L-alanyl-D-gamma-glutamyl-meso-2,6-diaminopimelate + D-Alanyl-D-alanine => H+ + ADP + Phosphate + UDP-N-acetylmuramoyl-L-alanyl-D-glutamyl-meso-2,6-diaminopimeloyl-D-alanyl-D-alanine  (cytoplasm)
   Genes: G_CUR71817__46__1 [CUR71817.1]
   MetaNetX MNXR105094

13. Phospho-N-acetylmuramoyl-pentapeptide-transferase (meso-2,6-diaminopimelate), EC 2.7.8.13
   UDP-N-acetylmuramoyl-L-alanyl-D-glutamyl-meso-2,6-diaminopimeloyl-D-alanyl-D-alanine + Undecaprenyl phosphate => UMP + Undecaprenyl-diphospho-N-acetylmuramoyl-L-alanyl-D-glutamyl-meso-2,6-diaminopimeloyl-D-alanyl-D-alanine  (cytoplasm)
   Genes: G_CUR71816__46__1 [CUR71816.1]
   MetaNetX MNXR102373

14. UDP-N-acetylglucosamine-N-acetylmuramyl-(pentapeptide)pyrophosphoryl-undecaprenol N-acetylglucosamine transferase, EC 2.4.1.227
   Undecaprenyl-diphospho-N-acetylmuramoyl-L-alanyl-D-glutamyl-meso-2,6-diaminopimeloyl-D-alanyl-D-alanine + UDP-N-acetyl-D-glucosamine => H+ + Undecaprenyl-diphospho-N-acetylmuramoyl-(N-acetylglucosamine)-L-ala-D-glu-meso-2,6-diaminopimeloyl-D-ala-D-ala + UDP  (cytoplasm)
   Genes: G_CUR71813__46__1 [CUR71813.1]
   Rhea 31228, 31227; KEGG R05032, R06174; MetaNetX MNXR139325

15. UDP-N-acetylglucosamine:undecaprenylphosphate N-acetylglucosamine -1-phosphate transferase
   UDP-N-acetyl-D-glucosamine + Undecaprenyl phosphate => UMP + Undecaprenyl diphospho N-acetyl-glucosamine  (cytoplasm)
   Genes: G_CUR73381__46__1 [CUR73381.1]
   MetaNetX MNXR95251

16. UDP-N-acetylglucosamine 2-epimerase, EC 5.1.3.14
   UDP-N-acetyl-D-glucosamine <=> UDP-N-acetyl-D-mannosamine  (cytoplasm)
   Genes: G_CUR71053__46__1 [CUR71053.1]
   Rhea 17214, 17215; KEGG R00420; MetaNetX MNXR141025

17. UDP-N-acetyl-D-mannosamine oxidoreductase, EC 1.1.1.336
   2 NAD+ + UDP-N-acetyl-D-mannosamine + H2O => 3 H+ + UDP-N-acetyl-D-mannosaminouronate + 2 NADH  (cytoplasm)
   Genes: G_CUR73382__46__1 [CUR73382.1]
   Rhea 25782, 25780; KEGG R03317; MetaNetX MNXR141283

18. Mannose-1-phosphate guanylyltransferase (GDP), EC 2.7.7.22
   H+ + D-Mannose 1-phosphate + GDP => Phosphate + GDP-D-mannose  (cytoplasm)
   Genes: G_CUR78337__46__1 [CUR78337.1]
   Rhea 12906, 12908; KEGG R00883; MetaNetX MNXR101376

19. GDP-D-mannose dehydratase, EC 4.2.1.47
   GDP-D-mannose => H2O + GDP-4-dehydro-6-deoxy-D-mannose  (cytoplasm)
   Genes: G_CUR78341__46__1 [CUR78341.1]
   Rhea 23823, 23822; KEGG R00888; MetaNetX MNXR100377

20. GDP-4-dehydro-6-deoxy-D-mannose epimerase, EC 5
   GDP-4-dehydro-6-deoxy-D-mannose => GDP-4-oxo-L-fucose  (cytoplasm)
   Genes: G_CUR78343__46__1 [CUR78343.1]
   MetaNetX MNXR100087

21. GDP-4-oxo-L-fucose reductase, EC 1.1.1.271
   H+ + GDP-4-oxo-L-fucose + NADPH => NADP+ + GDP-L-fucose  (cytoplasm)
   Genes: G_CUR78343__46__1 [CUR78343.1]
   MetaNetX MNXR100393

22. GDP-mannose mannosyl hydrolase
   GDP-D-mannose + H2O => H+ + GDP + D-Mannose  (cytoplasm)
   Genes: G_CUR78335__46__1 [CUR78335.1]
   Rhea 28102, 28104; MetaNetX MNXR100091

23. Myo-inositol 1-phosphatase, EC 3.1.3.25
   1D-myo-Inositol 1-phosphate + H2O => Phosphate + Myo-Inositol  (cytoplasm)
   Genes: G_CUR71788__46__1 [CUR71788.1] or G_CUR78482__46__1 [CUR78482.1]
   Rhea 27670, 27671; KEGG R01185; MetaNetX MNXR101570

24. Fatty-acid-CoA ligase (hexadecanoate transport via vectoral Co-A coupling)
   Hexadecanoate (n-C16:0) [periplasm] + H+ [periplasm] + ATP [cytoplasm] + CoA [cytoplasm] => H+ [cytoplasm] + Diphosphate [cytoplasm] + Palmitoyl-CoA (n-C16:0CoA) [cytoplasm] + AMP [cytoplasm]
   Genes: G_CUR71789__46__1 [CUR71789.1] or G_CUR71725__46__1 [CUR71725.1] or G_CUR71655__46__1 [CUR71655.1] or G_CUR75113__46__1 [CUR75113.1] or G_CUR75138__46__1 [CUR75138.1] or G_CUR76387__46__1 [CUR76387.1] or G_CUR76227__46__1 [CUR76227.1] or G_CUR76920__46__1 [CUR76920.1] or G_CUR77448__46__1 [CUR77448.1] or G_CUR77944__46__1 [CUR77944.1] or G_CUR78238__46__1 [CUR78238.1] or G_CUR78378__46__1 [CUR78378.1] or G_CUR78812__46__1 [CUR78812.1] or G_CUR78812__46__1 [CUR78812.1] or G_CUR74020__46__1 [CUR74020.1] or G_CUR73103__46__1 [CUR73103.1] or G_CUR72953__46__1 [CUR72953.1]
   Rhea 51716, 51719; MetaNetX MNXR99155

25. Fatty-acid-CoA thioesterase (hexadecanoate), EC 3.1.2.22, 3.1.2.2
   Palmitoyl-CoA (n-C16:0CoA) + H2O => H+ + Hexadecanoate (n-C16:0) + CoA  (cytoplasm)
   Genes: G_CUR72266__46__1 [CUR72266.1]
   Rhea 16648, 16645; KEGG R01274; MetaNetX MNXR99131

26. Acyl-[acyl-carrier-protein] synthetase  (n-C16:0), EC 6.2.1.20
   ATP + Hexadecanoate (n-C16:0) + Acyl carrier protein => Diphosphate + AMP + Palmitoyl-ACP (n-C16:0ACP)  (cytoplasm)
   Genes: G_CUR71197__46__1 [CUR71197.1]
   MetaNetX MNXR95142

27. 3-oxoacyl-[acyl-carrier-protein] synthase (n-C18:0), EC 2.3.1.41
   H+ + Malonyl-[acyl-carrier protein] + Palmitoyl-ACP (n-C16:0ACP) => 3-Oxooctadecanoyl-[acyl-carrier protein] + CO2 + Acyl carrier protein  (cytoplasm)
   Genes: G_CUR74869__46__1 [CUR74869.1] or G_CUR74874__46__1 [CUR74874.1] or G_CUR72758__46__1 [CUR72758.1]
   MetaNetX MNXR94961

28. 3-oxoacyl-[acyl-carrier-protein] reductase (n-C18:0), EC 1.1.1.100
   H+ + NADPH + 3-Oxooctadecanoyl-[acyl-carrier protein] <=> (R)-3-Hydroxyoctadecanoyl-[acyl-carrier protein] + NADP+  (cytoplasm)
   Genes: G_CUR71198__46__1 [CUR71198.1] or G_CUR74871__46__1 [CUR74871.1]
   MetaNetX MNXR94948

29. 3-hydroxyacyl-[acyl-carrier-protein] dehydratase (n-C18:0), EC 4.2.1.61, 4.2.1.-, 2.3.1.-
   (R)-3-Hydroxyoctadecanoyl-[acyl-carrier protein] => Trans-octadec-2-enoyl-[acyl-carrier protein] + H2O  (cytoplasm)
   Genes: G_CUR75497__46__1 [CUR75497.1]
   KEGG R07764; MetaNetX MNXR94883

30. Enoyl-[acyl-carrier-protein] reductase (NADH) (n-C18:0), EC 1.3.1.9
   H+ + Trans-octadec-2-enoyl-[acyl-carrier protein] + NADH => NAD+ + Octadecanoyl-ACP (n-C18:0ACP)  (cytoplasm)
   Genes: G_CUR71900__46__1 [CUR71900.1] or G_CUR75785__46__1 [CUR75785.1] or G_CUR73874__46__1 [CUR73874.1]
   MetaNetX MNXR97859

31. Enoyl-[acyl-carrier-protein] reductase (NADPH) (n-C18:0), EC 1.3.1.10
   H+ + Trans-octadec-2-enoyl-[acyl-carrier protein] + NADPH => NADP+ + Octadecanoyl-ACP (n-C18:0ACP)  (cytoplasm)
   Genes: G_CUR78863__46__1 [CUR78863.1] or G_CUR73872__46__1 [CUR73872.1]
   MetaNetX MNXR97860

32. Acyl-[acyl-carrier-protein] synthetase (n-C14:0), EC 6.2.1.20
   ATP + Tetradecanoate (n-C14:0) + Acyl carrier protein => Diphosphate + AMP + Myristoyl-ACP (n-C14:0ACP)  (cytoplasm)
   Genes: G_CUR71197__46__1 [CUR71197.1]
   MetaNetX MNXR95138

33. 3-oxoacyl-[acyl-carrier-protein] synthase (n-C16:0), EC 2.3.1.86
   H+ + Malonyl-[acyl-carrier protein] + Myristoyl-ACP (n-C14:0ACP) => 3-Oxohexadecanoyl-[acyl-carrier protein] + CO2 + Acyl carrier protein  (cytoplasm)
   Genes: G_CUR71196__46__1 [CUR71196.1]
   MetaNetX MNXR94959

34. 3-oxoacyl-[acyl-carrier-protein] reductase (n-C16:0), EC 2.3.1.86, 2.3.1.-, 2.3.1.85, 1.1.1.100
   H+ + NADPH + 3-Oxohexadecanoyl-[acyl-carrier protein] <=> NADP+ + R-3-hydroxypalmitoyl-[acyl-carrier protein]  (cytoplasm)
   Genes: G_CUR71198__46__1 [CUR71198.1]
   KEGG R04543; MetaNetX MNXR94946

35. 3-hydroxyacyl-[acyl-carrier-protein] dehydratase (n-C16:0), EC 2.3.1.85, 2.3.1.86, 4.2.1.61, 4.2.1.59, 2.3.1.-
   R-3-hydroxypalmitoyl-[acyl-carrier protein] => Trans-Hexadec-2-enoyl-[acyl-carrier protein] + H2O  (cytoplasm)
   Genes: G_CUR74873__46__1 [CUR74873.1] or G_CUR75497__46__1 [CUR75497.1]
   KEGG R04544; MetaNetX MNXR94881

36. Enoyl-[acyl-carrier-protein] reductase (NADH) (n-C16:0), EC 1.3.1.9
   H+ + Trans-Hexadec-2-enoyl-[acyl-carrier protein] + NADH => NAD+ + Palmitoyl-ACP (n-C16:0ACP)  (cytoplasm)
   Genes: G_CUR71900__46__1 [CUR71900.1] or G_CUR75785__46__1 [CUR75785.1] or G_CUR73874__46__1 [CUR73874.1]
   MetaNetX MNXR97855

37. Enoyl-[acyl-carrier-protein] reductase (NADPH) (n-C16:0), EC 1.3.1.10
   H+ + Trans-Hexadec-2-enoyl-[acyl-carrier protein] + NADPH => NADP+ + Palmitoyl-ACP (n-C16:0ACP)  (cytoplasm)
   Genes: G_CUR73874__46__1 [CUR73874.1]
   MetaNetX MNXR97856

38. Acyl-[acyl-carrier-protein] synthetase  (n-C14:1), EC 6.2.1.20
   ATP + Tetradecenoate (n-C14:1) + Acyl carrier protein => Cis-tetradec-7-enoyl-[acyl-carrier protein] (n-C14:1) + Diphosphate + AMP  (cytoplasm)
   Genes: G_CUR71197__46__1 [CUR71197.1]
   MetaNetX MNXR95141

39. 3-oxoacyl-[acyl-carrier-protein] synthase (n-C16:1), EC 2.3.1.41
   H+ + Cis-tetradec-7-enoyl-[acyl-carrier protein] (n-C14:1) + Malonyl-[acyl-carrier protein] => 3-oxo-cis-palm-9-eoyl-[acyl-carrier protein] + CO2 + Acyl carrier protein  (cytoplasm)
   Genes: G_CUR74869__46__1 [CUR74869.1] or G_CUR74874__46__1 [CUR74874.1] or G_CUR72758__46__1 [CUR72758.1]
   MetaNetX MNXR94960

40. 3-oxoacyl-[acyl-carrier-protein] reductase (n-C16:1), EC 1.1.1.100
   H+ + 3-oxo-cis-palm-9-eoyl-[acyl-carrier protein] + NADPH => (R)-3-hydroxy-cis-palm-9-eoyl-[acyl-carrier protein] + NADP+  (cytoplasm)
   Genes: G_CUR71198__46__1 [CUR71198.1] or G_CUR74871__46__1 [CUR74871.1]
   MetaNetX MNXR94947

41. 3-hydroxyacyl-[acyl-carrier-protein] dehydratase (n-C16:1), EC 4.2.1.61
   (R)-3-hydroxy-cis-palm-9-eoyl-[acyl-carrier protein] => Trans-3-cis-9-palmitoleoyl-[acyl-carrier protein] + H2O  (cytoplasm)
   Genes: G_CUR75497__46__1 [CUR75497.1]
   MetaNetX MNXR94882

42. Enoyl-[acyl-carrier-protein] reductase (NADH) (n-C16:1), EC 1.3.1.9
   H+ + Trans-3-cis-9-palmitoleoyl-[acyl-carrier protein] + NADH => NAD+ + Cis-hexadec-9-enoyl-[acyl-carrier protein] (n-C16:1)  (cytoplasm)
   Genes: G_CUR71900__46__1 [CUR71900.1] or G_CUR75785__46__1 [CUR75785.1] or G_CUR73874__46__1 [CUR73874.1]
   MetaNetX MNXR97857

43. 3-oxoacyl-[acyl-carrier-protein] synthase (n-C18:1), EC 2.3.1.179
   H+ + Cis-hexadec-9-enoyl-[acyl-carrier protein] (n-C16:1) + Malonyl-[acyl-carrier protein] => 3-oxo-cis-vacc-11-enoyl-[acyl-carrier protein] + CO2 + Acyl carrier protein  (cytoplasm)
   Genes: G_CUR71196__46__1 [CUR71196.1]
   MetaNetX MNXR94962

44. 3-oxoacyl-[acyl-carrier-protein] reductase (n-C18:1), EC 1.1.1.100
   H+ + 3-oxo-cis-vacc-11-enoyl-[acyl-carrier protein] + NADPH => NADP+ + (R)-3-hydroxy-cis-vacc-11-enoyl-[acyl-carrier protein]  (cytoplasm)
   Genes: G_CUR71198__46__1 [CUR71198.1] or G_CUR74871__46__1 [CUR74871.1]
   MetaNetX MNXR94949

45. 3-hydroxyacyl-[acyl-carrier-protein] dehydratase (n-C18:1), EC 4.2.1.61
   (R)-3-hydroxy-cis-vacc-11-enoyl-[acyl-carrier protein] => Trans-3-cis-11-vacceoyl-[acyl-carrier protein] + H2O  (cytoplasm)
   Genes: G_CUR75497__46__1 [CUR75497.1]
   MetaNetX MNXR94884

46. Enoyl-[acyl-carrier-protein] reductase (NADH) (n-C18:1), EC 1.3.1.9
   H+ + Trans-3-cis-11-vacceoyl-[acyl-carrier protein] + NADH => NAD+ + Cis-octadec-11-enoyl-[acyl-carrier protein] (n-C18:1)  (cytoplasm)
   Genes: G_CUR71900__46__1 [CUR71900.1] or G_CUR75785__46__1 [CUR75785.1] or G_CUR73874__46__1 [CUR73874.1]
   MetaNetX MNXR97861

47. Enoyl-[acyl-carrier-protein] reductase (NADPH) (n-C18:1), EC 1.3.1.10
   H+ + Trans-3-cis-11-vacceoyl-[acyl-carrier protein] + NADPH => NADP+ + Cis-octadec-11-enoyl-[acyl-carrier protein] (n-C18:1)  (cytoplasm)
   Genes: G_CUR73874__46__1 [CUR73874.1]
   MetaNetX MNXR97862

48. Acyl-[acyl-carrier-protein] synthetase  (n-C16:1)
   Hexadecenoate (n-C16:1) + ATP + Acyl carrier protein => Cis-hexadec-9-enoyl-[acyl-carrier protein] (n-C16:1) + Diphosphate + AMP  (cytoplasm)
   Genes: G_CUR71197__46__1 [CUR71197.1]
   MetaNetX MNXR95143

49. Acyl-[acyl-carrier-protein] synthetase  (n-C18:1)
   Octadecenoate (n-C18:1) + ATP + Acyl carrier protein => Diphosphate + Cis-octadec-11-enoyl-[acyl-carrier protein] (n-C18:1) + AMP  (cytoplasm)
   Genes: G_CUR71197__46__1 [CUR71197.1]
   MetaNetX MNXR95144

50. Acyl-[acyl-carrier-protein] synthetase  (n-C8:0), EC 6.2.1.
   Octanoate (n-C8:0) + ATP + Acyl carrier protein => Diphosphate + Octanoyl-ACP (n-C8:0ACP) + AMP  (cytoplasm)
   Genes: G_CUR71197__46__1 [CUR71197.1] and G_CUR72021__46__1 [CUR72021.1]
   MetaNetX MNXR95148

51. 3-oxoacyl-[acyl-carrier-protein] synthase (n-C10:0), EC 2.3.1.86
   H+ + Octanoyl-ACP (n-C8:0ACP) + Malonyl-[acyl-carrier protein] => 3-Oxodecanoyl-[acyl-carrier protein] + CO2 + Acyl carrier protein  (cytoplasm)
   Genes: G_CUR71196__46__1 [CUR71196.1]
   MetaNetX MNXR94954

52. 3-oxoacyl-[acyl-carrier-protein] reductase (n-C10:0), EC 2.3.1.86, 2.3.1.-, 2.3.1.85, 1.1.1.100
   H+ + 3-Oxodecanoyl-[acyl-carrier protein] + NADPH <=> NADP+ + (R)-3-Hydroxydecanoyl-[acyl-carrier protein]  (cytoplasm)
   Genes: G_CUR71198__46__1 [CUR71198.1] or G_CUR74871__46__1 [CUR74871.1]
   KEGG R04534; MetaNetX MNXR94941

53. 3-hydroxyacyl-[acyl-carrier-protein] dehydratase (n-C10:0), EC 2.3.1.85, 4.2.1.58, 4.2.1.60, 2.3.1.86, 4.2.1.61, 4.2.1.59, 2.3.1.-
   (R)-3-Hydroxydecanoyl-[acyl-carrier protein] => Trans-Dec-2-enoyl-[acyl-carrier protein] + H2O  (cytoplasm)
   Genes: G_CUR74873__46__1 [CUR74873.1] or G_CUR75497__46__1 [CUR75497.1]
   KEGG R04535; MetaNetX MNXR94876

54. Enoyl-[acyl-carrier-protein] reductase (NADH) (n-C10:0), EC 2.3.1.-
   H+ + Trans-Dec-2-enoyl-[acyl-carrier protein] + NADH => NAD+ + Decanoyl-ACP (n-C10:0ACP)  (cytoplasm)
   Genes: G_CUR73874__46__1 [CUR73874.1]
   MetaNetX MNXR97845

55. 3-oxoacyl-[acyl-carrier-protein] synthase (n-C12:0), EC 2.3.1.86
   H+ + Decanoyl-ACP (n-C10:0ACP) + Malonyl-[acyl-carrier protein] => 3-Oxododecanoyl-[acyl-carrier protein] + CO2 + Acyl carrier protein  (cytoplasm)
   Genes: G_CUR71196__46__1 [CUR71196.1]
   MetaNetX MNXR94955

56. 3-oxoacyl-[acyl-carrier-protein] reductase (n-C12:0), EC 2.3.1.86, 2.3.1.-, 2.3.1.85, 1.1.1.100
   H+ + NADPH + 3-Oxododecanoyl-[acyl-carrier protein] <=> NADP+ + (R)-3-Hydroxydodecanoyl-[acyl-carrier protein]  (cytoplasm)
   Genes: G_CUR71198__46__1 [CUR71198.1]
   KEGG R04964; MetaNetX MNXR94942

57. 3-hydroxyacyl-[acyl-carrier-protein] dehydratase (n-C12:0), EC 2.3.1.85, 4.2.1.58, 4.2.1.60, 2.3.1.86, 4.2.1.61, 4.2.1.59, 2.3.1.-
   (R)-3-Hydroxydodecanoyl-[acyl-carrier protein] => H2O + Trans-Dodec-2-enoyl-[acyl-carrier protein]  (cytoplasm)
   Genes: G_CUR75497__46__1 [CUR75497.1]
   KEGG R04965; MetaNetX MNXR94877

58. Enoyl-[acyl-carrier-protein] reductase (NADH) (n-C12:0), EC 2.3.1.-
   H+ + Trans-Dodec-2-enoyl-[acyl-carrier protein] + NADH => NAD+ + Dodecanoyl-ACP (n-C12:0ACP)  (cytoplasm)
   Genes: G_CUR73874__46__1 [CUR73874.1]
   MetaNetX MNXR97847

59. 3-oxoacyl-[acyl-carrier-protein] synthase (n-C14:0), EC 2.3.1.86
   H+ + Dodecanoyl-ACP (n-C12:0ACP) + Malonyl-[acyl-carrier protein] => 3-Oxotetradecanoyl-[acyl-carrier protein] + CO2 + Acyl carrier protein  (cytoplasm)
   Genes: G_CUR71196__46__1 [CUR71196.1]
   MetaNetX MNXR94957

60. 3-oxoacyl-[acyl-carrier-protein] reductase (n-C14:0), EC 2.3.1.86, 2.3.1.-, 2.3.1.85, 1.1.1.100
   H+ + NADPH + 3-Oxotetradecanoyl-[acyl-carrier protein] <=> NADP+ + (R)-3-Hydroxytetradecanoyl-[acyl-carrier protein]  (cytoplasm)
   Genes: G_CUR71198__46__1 [CUR71198.1]
   KEGG R04566; MetaNetX MNXR94944

61. 3-hydroxyacyl-[acyl-carrier-protein] dehydratase (n-C14:0), EC 2.3.1.85, 2.3.1.86, 4.2.1.61, 4.2.1.59, 2.3.1.-
   (R)-3-Hydroxytetradecanoyl-[acyl-carrier protein] => H2O + Trans-Tetradec-2-enoyl-[acyl-carrier protein]  (cytoplasm)
   Genes: G_CUR74873__46__1 [CUR74873.1] or G_CUR75497__46__1 [CUR75497.1]
   KEGG R04568; MetaNetX MNXR94879

62. Enoyl-[acyl-carrier-protein] reductase (NADPH) (n-C14:0), EC 2.3.1.86
   H+ + Trans-Tetradec-2-enoyl-[acyl-carrier protein] + NADPH => NADP+ + Myristoyl-ACP (n-C14:0ACP)  (cytoplasm)
   Genes: G_CUR73874__46__1 [CUR73874.1]
   MetaNetX MNXR97852

63. Enoyl-[acyl-carrier-protein] reductase (NADH) (n-C14:0), EC 2.3.1.-
   H+ + Trans-Tetradec-2-enoyl-[acyl-carrier protein] + NADH => NAD+ + Myristoyl-ACP (n-C14:0ACP)  (cytoplasm)
   Genes: G_CUR73874__46__1 [CUR73874.1]
   MetaNetX MNXR97851

64. Acyl-[acyl-carrier-protein] synthetase  (n-C18:0), EC 6.2.1.20
   Octadecanoate (n-C18:0) + ATP + Acyl carrier protein => Diphosphate + Octadecanoyl-ACP (n-C18:0ACP) + AMP  (cytoplasm)
   Genes: G_CUR71197__46__1 [CUR71197.1]
   MetaNetX MNXR95145

65. Acyl-[acyl-carrier-protein] synthetase  (n-C12:0), EC 6.2.1.
   ATP + Dodecanoate (n-C12:0) + Acyl carrier protein => Diphosphate + Dodecanoyl-ACP (n-C12:0ACP) + AMP  (cytoplasm)
   Genes: G_CUR71197__46__1 [CUR71197.1]
   MetaNetX MNXR95146

66. Acyl-[acyl-carrier-protein] synthetase  (n-C10:0), EC 6.2.1.20
   Decanoate (n-C10:0) + ATP + Acyl carrier protein => Diphosphate + Decanoyl-ACP (n-C10:0ACP) + AMP  (cytoplasm)
   Genes: G_CUR70975__46__1 [CUR70975.1]
   MetaNetX MNXR95147

67. Enoyl-[acyl-carrier-protein] reductase (NADPH) (n-C12:0), EC 2.3.1.86
   H+ + Trans-Dodec-2-enoyl-[acyl-carrier protein] + NADPH => NADP+ + Dodecanoyl-ACP (n-C12:0ACP)  (cytoplasm)
   Genes: G_CUR73874__46__1 [CUR73874.1]
   MetaNetX MNXR97848

68. Enoyl-[acyl-carrier-protein] reductase (NADPH) (n-C10:0), EC 2.3.1.86
   H+ + Trans-Dec-2-enoyl-[acyl-carrier protein] + NADPH => NADP+ + Decanoyl-ACP (n-C10:0ACP)  (cytoplasm)
   Genes: G_CUR73874__46__1 [CUR73874.1]
   MetaNetX MNXR97846

69. Enoyl-[acyl-carrier-protein] reductase (NADPH) (n-C16:1), EC 1.3.1.10
   H+ + Trans-3-cis-9-palmitoleoyl-[acyl-carrier protein] + NADPH => Cis-hexadec-9-enoyl-[acyl-carrier protein] (n-C16:1) + NADP+  (cytoplasm)
   Genes: G_CUR73874__46__1 [CUR73874.1]
   MetaNetX MNXR97858

70. Fatty-acid-CoA ligase (octadecanoate transport via vectoral Co-A coupling)
   H+ [periplasm] + ATP [cytoplasm] + Octadecanoate (n-C18:0) [periplasm] + CoA [cytoplasm] => H+ [cytoplasm] + Diphosphate [cytoplasm] + Stearoyl-CoA (n-C18:0CoA) [cytoplasm] + AMP [cytoplasm]
   Genes: G_CUR71789__46__1 [CUR71789.1] or G_CUR71725__46__1 [CUR71725.1] or G_CUR71655__46__1 [CUR71655.1] or G_CUR75113__46__1 [CUR75113.1] or G_CUR75138__46__1 [CUR75138.1] or G_CUR76387__46__1 [CUR76387.1] or G_CUR76227__46__1 [CUR76227.1] or G_CUR76920__46__1 [CUR76920.1] or G_CUR77448__46__1 [CUR77448.1] or G_CUR77944__46__1 [CUR77944.1] or G_CUR78238__46__1 [CUR78238.1] or G_CUR78378__46__1 [CUR78378.1] or G_CUR78812__46__1 [CUR78812.1] or G_CUR78812__46__1 [CUR78812.1] or G_CUR74020__46__1 [CUR74020.1] or G_CUR73103__46__1 [CUR73103.1] or G_CUR72953__46__1 [CUR72953.1]
   Rhea 51723, 51720; MetaNetX MNXR99167

71. Fatty-acid-CoA thioesterase (octadecanoate), EC 3.1.2.2
   H2O + Stearoyl-CoA (n-C18:0CoA) => H+ + Octadecanoate (n-C18:0) + CoA  (cytoplasm)
   Genes: G_CUR71731__46__1 [CUR71731.1]
   Rhea 30142, 30140; KEGG R08174; MetaNetX MNXR99133

72. Undecaprenyl-diphosphatase
   Undecaprenyl diphosphate + H2O => H+ + Phosphate + Undecaprenyl phosphate  (cytoplasm)
   Genes: G_CUR73718__46__1 [CUR73718.1] or G_CUR78462__46__1 [CUR78462.1]
   Rhea 17069, 17070; MetaNetX MNXR105042

73. Undecaprenyl-diphosphatase (periplasm)
   Undecaprenyl diphosphate + H2O => H+ + Undecaprenyl phosphate + Phosphate  (periplasm)
   Genes: G_CUR73718__46__1 [CUR73718.1] or G_CUR78462__46__1 [CUR78462.1]
   Rhea 17069, 17070; MetaNetX MNXR105042

74. 3-oxoacyl-[acyl-carrier-protein] synthase (n-C12:1), EC 2.3.1.41
   H+ + Malonyl-[acyl-carrier protein] + Cis-dec-3-enoyl-[acyl-carrier protein] (n-C10:1) => 3-oxo-cis-dodec-5-enoyl-[acyl-carrier protein] + CO2 + Acyl carrier protein  (cytoplasm)
   Genes: G_CUR74869__46__1 [CUR74869.1] or G_CUR74874__46__1 [CUR74874.1] or G_CUR72758__46__1 [CUR72758.1]
   MetaNetX MNXR94956

75. 3-oxoacyl-[acyl-carrier-protein] reductase (n-C12:1), EC 1.1.1.100
   3-oxo-cis-dodec-5-enoyl-[acyl-carrier protein] + H+ + NADPH => NADP+ + (R)-3-hydroxy-cis-dodec-5-enoyl-[acyl-carrier protein]  (cytoplasm)
   Genes: G_CUR71198__46__1 [CUR71198.1] or G_CUR74871__46__1 [CUR74871.1]
   MetaNetX MNXR94943

76. 3-hydroxyacyl-[acyl-carrier-protein] dehydratase (n-C12:1), EC 4.2.1.61
   (R)-3-hydroxy-cis-dodec-5-enoyl-[acyl-carrier protein] => Trans-3-cis-5-dodecenoyl-[acyl-carrier protein] + H2O  (cytoplasm)
   Genes: G_CUR75497__46__1 [CUR75497.1]
   MetaNetX MNXR94878

77. Enoyl-[acyl-carrier-protein] reductase (NADH) (n-C12:1), EC 1.3.1.9
   H+ + Trans-3-cis-5-dodecenoyl-[acyl-carrier protein] + NADH => NAD+ + Cis-dodec-5-enoyl-[acyl-carrier protein] (n-C12:1)  (cytoplasm)
   Genes: G_CUR71900__46__1 [CUR71900.1] or G_CUR75785__46__1 [CUR75785.1] or G_CUR73874__46__1 [CUR73874.1]
   MetaNetX MNXR97849

78. 3-oxoacyl-[acyl-carrier-protein] synthase (n-C14:1), EC 2.3.1.41
   H+ + Cis-dodec-5-enoyl-[acyl-carrier protein] (n-C12:1) + Malonyl-[acyl-carrier protein] => CO2 + 3-oxo-cis-myristol-7-eoyl-[acyl-carrier protein] + Acyl carrier protein  (cytoplasm)
   Genes: G_CUR74869__46__1 [CUR74869.1] or G_CUR74874__46__1 [CUR74874.1] or G_CUR72758__46__1 [CUR72758.1]
   MetaNetX MNXR94958

79. 3-oxoacyl-[acyl-carrier-protein] reductase (n-C14:1), EC 1.1.1.100
   H+ + NADPH + 3-oxo-cis-myristol-7-eoyl-[acyl-carrier protein] => NADP+ + (R)-3-hydroxy-cis-myristol-7-eoyl-[acyl-carrier protein]  (cytoplasm)
   Genes: G_CUR71198__46__1 [CUR71198.1] or G_CUR74871__46__1 [CUR74871.1]
   MetaNetX MNXR94945

80. 3-hydroxyacyl-[acyl-carrier-protein] dehydratase (n-C14:1), EC 4.2.1.61
   (R)-3-hydroxy-cis-myristol-7-eoyl-[acyl-carrier protein] => Trans-3-cis-7-myristoleoyl-[acyl-carrier protein] + H2O  (cytoplasm)
   Genes: G_CUR75497__46__1 [CUR75497.1]
   MetaNetX MNXR94880

81. Enoyl-[acyl-carrier-protein] reductase (NADH) (n-C14:1), EC 1.3.1.9
   H+ + Trans-3-cis-7-myristoleoyl-[acyl-carrier protein] + NADH => NAD+ + Cis-tetradec-7-enoyl-[acyl-carrier protein] (n-C14:1)  (cytoplasm)
   Genes: G_CUR71900__46__1 [CUR71900.1] or G_CUR75785__46__1 [CUR75785.1] or G_CUR73874__46__1 [CUR73874.1]
   MetaNetX MNXR97853

82. Enoyl-[acyl-carrier-protein] reductase (NADPH) (n-C14:1), EC 1.3.1.10
   H+ + Trans-3-cis-7-myristoleoyl-[acyl-carrier protein] + NADPH => Cis-tetradec-7-enoyl-[acyl-carrier protein] (n-C14:1) + NADP+  (cytoplasm)
   Genes: G_CUR73874__46__1 [CUR73874.1]
   MetaNetX MNXR97854

83. Enoyl-[acyl-carrier-protein] reductase (NADPH) (n-C12:1), EC 1.3.1.10
   H+ + Trans-3-cis-5-dodecenoyl-[acyl-carrier protein] + NADPH => NADP+ + Cis-dodec-5-enoyl-[acyl-carrier protein] (n-C12:1)  (cytoplasm)
   Genes: G_CUR73874__46__1 [CUR73874.1]
   MetaNetX MNXR97850

84. 3-oxoacyl-[acyl-carrier-protein] reductase (n-C4:0), EC 1.1.1.100
   H+ + Acetoacetyl-ACP + NADPH <=> NADP+ + (3R)-3-Hydroxyacyl-[acyl-carrier protein]  (cytoplasm)
   Genes: G_CUR71198__46__1 [CUR71198.1] or G_CUR74871__46__1 [CUR74871.1]
   MetaNetX MNXR94950

85. 3-hydroxyacyl-[acyl-carrier-protein] dehydratase (n-C4:0), EC 4.2.1.58
   (3R)-3-Hydroxyacyl-[acyl-carrier protein] => H2O + But-2-enoyl-[acyl-carrier protein]  (cytoplasm)
   Genes: G_CUR75497__46__1 [CUR75497.1]
   MetaNetX MNXR94885

86. Enoyl-[acyl-carrier-protein] reductase (NADH) (n-C4:0), EC 2.3.1.-
   H+ + But-2-enoyl-[acyl-carrier protein] + NADH => NAD+ + Butyryl-ACP (n-C4:0ACP)  (cytoplasm)
   Genes: G_CUR73874__46__1 [CUR73874.1]
   MetaNetX MNXR97863

87. 3-oxoacyl-[acyl-carrier-protein] synthase (n-C6:0), EC 2.3.1.86
   H+ + Butyryl-ACP (n-C4:0ACP) + Malonyl-[acyl-carrier protein] => 3-Oxohexanoyl-[acyl-carrier protein] + CO2 + Acyl carrier protein  (cytoplasm)
   Genes: G_CUR71196__46__1 [CUR71196.1]
   MetaNetX MNXR94963

88. 3-oxoacyl-[acyl-carrier-protein] reductase (n-C6:0), EC 2.3.1.86, 2.3.1.-, 2.3.1.85, 1.1.1.100
   3-Oxohexanoyl-[acyl-carrier protein] + H+ + NADPH <=> NADP+ + (R)-3-Hydroxyhexanoyl-[acyl-carrier protein]  (cytoplasm)
   Genes: G_CUR71198__46__1 [CUR71198.1] or G_CUR74871__46__1 [CUR74871.1]
   KEGG R04953; MetaNetX MNXR94952

89. 3-hydroxyacyl-[acyl-carrier-protein] dehydratase (n-C6:0), EC 2.3.1.85, 4.2.1.58, 2.3.1.86, 4.2.1.59, 2.3.1.-
   (R)-3-Hydroxyhexanoyl-[acyl-carrier protein] => Trans-Hex-2-enoyl-[acyl-carrier protein] + H2O  (cytoplasm)
   Genes: G_CUR74873__46__1 [CUR74873.1] or G_CUR75497__46__1 [CUR75497.1]
   KEGG R04954; MetaNetX MNXR94887

90. Enoyl-[acyl-carrier-protein] reductase (NADH) (n-C6:0), EC 2.3.1.-
   H+ + Trans-Hex-2-enoyl-[acyl-carrier protein] + NADH => Hexanoyl-ACP (n-C6:0ACP) + NAD+  (cytoplasm)
   Genes: G_CUR73874__46__1 [CUR73874.1]
   MetaNetX MNXR97865

91. 3-oxoacyl-[acyl-carrier-protein] synthase (n-C8:0), EC 2.3.1.86
   H+ + Hexanoyl-ACP (n-C6:0ACP) + Malonyl-[acyl-carrier protein] => CO2 + 3-Oxooctanoyl-[acyl-carrier protein] + Acyl carrier protein  (cytoplasm)
   Genes: G_CUR71196__46__1 [CUR71196.1]
   MetaNetX MNXR94964

92. 3-oxoacyl-[acyl-carrier-protein] reductase (n-C8:0), EC 2.3.1.86, 2.3.1.-, 2.3.1.85, 1.1.1.100
   H+ + NADPH + 3-Oxooctanoyl-[acyl-carrier protein] <=> (R)-3-Hydroxyoctanoyl-[acyl-carrier protein] + NADP+  (cytoplasm)
   Genes: G_CUR71198__46__1 [CUR71198.1] or G_CUR74871__46__1 [CUR74871.1]
   KEGG R04536; MetaNetX MNXR94953

93. 3-hydroxyacyl-[acyl-carrier-protein] dehydratase (n-C8:0), EC 2.3.1.85, 4.2.1.58, 2.3.1.86, 4.2.1.61, 4.2.1.59, 2.3.1.-
   (R)-3-Hydroxyoctanoyl-[acyl-carrier protein] => Trans-Oct-2-enoyl-[acyl-carrier protein] + H2O  (cytoplasm)
   Genes: G_CUR75497__46__1 [CUR75497.1]
   KEGG R04537; MetaNetX MNXR94888

94. Enoyl-[acyl-carrier-protein] reductase (NADH) (n-C8:0), EC 2.3.1.-
   H+ + Trans-Oct-2-enoyl-[acyl-carrier protein] + NADH => NAD+ + Octanoyl-ACP (n-C8:0ACP)  (cytoplasm)
   Genes: G_CUR73874__46__1 [CUR73874.1]
   MetaNetX MNXR97867

95. Enoyl-[acyl-carrier-protein] reductase (NADPH) (n-C8:0), EC 2.3.1.86
   H+ + Trans-Oct-2-enoyl-[acyl-carrier protein] + NADPH => NADP+ + Octanoyl-ACP (n-C8:0ACP)  (cytoplasm)
   Genes: G_CUR73874__46__1 [CUR73874.1]
   MetaNetX MNXR97868

96. Enoyl-[acyl-carrier-protein] reductase (NADPH) (n-C6:0), EC 2.3.1.86
   H+ + Trans-Hex-2-enoyl-[acyl-carrier protein] + NADPH => Hexanoyl-ACP (n-C6:0ACP) + NADP+  (cytoplasm)
   Genes: G_CUR73874__46__1 [CUR73874.1]
   MetaNetX MNXR97866

97. Enoyl-[acyl-carrier-protein] reductase (NADPH) (n-C4:0), EC 2.3.1.86
   H+ + NADPH + But-2-enoyl-[acyl-carrier protein] => Butyryl-ACP (n-C4:0ACP) + NADP+  (cytoplasm)
   Genes: G_CUR73874__46__1 [CUR73874.1]
   MetaNetX MNXR97864

98. Fatty-acid-CoA ligase (octanoate transport via vectoral Co-A coupling)
   H+ [periplasm] + ATP [cytoplasm] + Octanoate (n-C8:0) [periplasm] + CoA [cytoplasm] => H+ [cytoplasm] + Octanoyl-CoA (n-C8:0CoA) [cytoplasm] + Diphosphate [cytoplasm] + AMP [cytoplasm]
   Genes: G_CUR74020__46__1 [CUR74020.1] or G_CUR78378__46__1 [CUR78378.1]
   Rhea 51824, 51825; MetaNetX MNXR99206

99. Fatty-acid-CoA ligase (hexanoate transport via vectoral Co-A coupling)
   H+ [periplasm] + ATP [cytoplasm] + Hexanoate (n-C6:0) [periplasm] + CoA [cytoplasm] => H+ [cytoplasm] + Diphosphate [cytoplasm] + Hexanoyl-CoA (n-C6:0CoA) [cytoplasm] + AMP [cytoplasm]
   Genes: G_CUR74020__46__1 [CUR74020.1] or G_CUR78378__46__1 [CUR78378.1]
   MetaNetX MNXR99204

100. Fatty-acid-CoA ligase (decanoate transport via vectoral Co-A coupling)
   H+ [periplasm] + ATP [cytoplasm] + CoA [cytoplasm] + Decanoate (n-C10:0) [periplasm] => H+ [cytoplasm] + Diphosphate [cytoplasm] + Decanoyl-CoA (n-C10:0CoA) [cytoplasm] + AMP [cytoplasm]
   Genes: G_CUR74020__46__1 [CUR74020.1] or G_CUR78378__46__1 [CUR78378.1]
   MetaNetX MNXR99142

101. Fatty-acid-CoA thioesterase (decanoate), EC 3.1.2.2
   H2O + Decanoyl-CoA (n-C10:0CoA) => Decanoate (n-C10:0) + H+ + CoA  (cytoplasm)
   Genes: G_CUR75772__46__1 [CUR75772.1]
   MetaNetX MNXR99127

102. Fatty-acid-CoA ligase (dodecanoate transport via vectoral Co-A coupling)
   H+ [periplasm] + ATP [cytoplasm] + Dodecanoate (n-C12:0) [periplasm] + CoA [cytoplasm] => H+ [cytoplasm] + Dodecanoyl-CoA (n-C12:0CoA) [cytoplasm] + Diphosphate [cytoplasm] + AMP [cytoplasm]
   Genes: G_CUR74020__46__1 [CUR74020.1] or G_CUR78378__46__1 [CUR78378.1]
   MetaNetX MNXR99144

103. Fatty-acid-CoA thioesterase (dodecanoate), EC 3.1.2.2
   Dodecanoyl-CoA (n-C12:0CoA) + H2O => H+ + Dodecanoate (n-C12:0) + CoA  (cytoplasm)
   MetaNetX MNXR99128

104. Fatty-acid-CoA ligase (octadecenoate transport via vectoral Co-A coupling)
   Octadecenoate (n-C18:1) [periplasm] + H+ [periplasm] + ATP [cytoplasm] + CoA [cytoplasm] => H+ [cytoplasm] + Octadecenoyl-CoA (n-C18:1CoA) [cytoplasm] + Diphosphate [cytoplasm] + AMP [cytoplasm]
   Genes: G_CUR74020__46__1 [CUR74020.1] or G_CUR78378__46__1 [CUR78378.1]
   MetaNetX MNXR99173

105. Fatty-acid-CoA ligase (tetradecenoate transport via vectoral Co-A coupling)
   H+ [periplasm] + ATP [cytoplasm] + Tetradecenoate (n-C14:1) [periplasm] + CoA [cytoplasm] => H+ [cytoplasm] + Tetradecenoyl-CoA (n-C14:1CoA) [cytoplasm] + Diphosphate [cytoplasm] + AMP [cytoplasm]
   Genes: G_CUR74020__46__1 [CUR74020.1] or G_CUR78378__46__1 [CUR78378.1]
   MetaNetX MNXR99149

106. Fatty-acid-CoA ligase (hexadecenoate transport via vectoral Co-A coupling)
   H+ [periplasm] + ATP [cytoplasm] + CoA [cytoplasm] + Hexadecenoate (n-C16:1) [periplasm] => H+ [cytoplasm] + Hexadecenoyl-CoA (n-C16:1CoA) [cytoplasm] + Diphosphate [cytoplasm] + AMP [cytoplasm]
   Genes: G_CUR74020__46__1 [CUR74020.1] or G_CUR78378__46__1 [CUR78378.1]
   MetaNetX MNXR99158

107. Fatty-acid-CoA thioesterase (hexadecenoate)
   Hexadecenoyl-CoA (n-C16:1CoA) + H2O => H+ + Hexadecenoate (n-C16:1) + CoA  (cytoplasm)
   Genes: G_CUR72266__46__1 [CUR72266.1]
   MetaNetX MNXR99132

108. DTDP-4-dehydrorhamnose reductase, EC 1.1.1.133
   H+ + NADPH + DTDP-4-dehydro-6-deoxy-L-mannose => NADP+ + DTDP-L-rhamnose  (cytoplasm)
   Genes: G_CUR74646__46__1 [CUR74646.1]
   Rhea 21796, 21797; KEGG R02777; MetaNetX MNXR104760

109. Glutamate racemase, EC 5.1.1.3
   D-Glutamate <=> L-Glutamate  (cytoplasm)
   Genes: G_CUR73753__46__1 [CUR73753.1]
   Rhea 12813, 12814; KEGG R00260; MetaNetX MNXR100288

110. D-alanine-D-alanine ligase (reversible), EC 6.3.2.4
   ATP + 2 D-Alanine <=> H+ + ADP + Phosphate + D-Alanyl-D-alanine  (cytoplasm)
   Genes: G_CUR71811__46__1 [CUR71811.1]
   Rhea 11226, 11224; KEGG R01150; MetaNetX MNXR95678

111. Glucose-1-phosphate thymidylyltransferase, EC 2.7.7.24
   H+ + DTTP + D-Glucose 1-phosphate => Diphosphate + DTDPglucose  (cytoplasm)
   Genes: G_CUR71753__46__1 [CUR71753.1]
   Rhea 15226, 15227; KEGG R02328; MetaNetX MNXR99846

112. ?-D-xyloside xylohydrolase
   Isoprimeverose + H2O => D-Glucose + D-Xylose  (cytoplasm)
   Genes: G_CUR71786__46__1 [CUR71786.1]

113. Glutamine-fructose-6-phosphate transaminase, EC 2.6.1.16
   L-Glutamine + D-Fructose 6-phosphate => L-Glutamate + D-Glucosamine 6-phosphate  (cytoplasm)
   Genes: G_CUR72363__46__1 [CUR72363.1]
   MetaNetX MNXR100107